One subsystem of 1235835.0 (lanl/friendlyNets), a genome-scale metabolic model of Anaerotruncus sp. G3(2012): 28 reactions and 15 genes.
The model file names no subsystems; reactions are grouped by the subsystem or pathway that their identifiers have in BiGG, VMH, KEGG or MetaCyc, so a group may be only a fragment of its pathway.

- (R)-3-Hydroxyoctanoyl-[acyl-carrier protein] <=> (2E)-Octenoyl-[acp] + H2O in the cytosol. (3R)-3-Hydroxybutanoyl-[acyl-carrier-protein] hydro-lyase (EC 2.3.1.85, 2.3.1.86, 4.2.1.58), encoded by EOS55386.1.
- (R)-3-Hydroxybutanoyl-[acyl-carrier protein] <=> But-2-enoyl-[acyl-carrier protein] + H2O in the cytosol. (3R)-3-Hydroxybutanoyl-[acyl-carrier-protein] hydro-lyase (EC 4.2.1.58), encoded by EOS55386.1.
- HMA <=> (2E)-Tetradecenoyl-[acp] + H2O in the cytosol. (3R)-3-Hydroxypalmitoyl-[acyl-carrier-protein] hydro-lyase (EC 2.3.1.85, 2.3.1.86, 4.2.1.59), encoded by EOS55386.1.
- R-3-hydroxypalmitoyl-acyl-carrierprotein- + NADP <=> 3-oxohexadecanoyl-acp + NADPH in the cytosol. (3R)-3-Hydroxypalmitoyl-[acyl-carrier-protein]:NADP+ oxidoreductase (EC 1.1.1.100, 2.3.1.85, 2.3.1.86), encoded by EOS55383.1 or EOS61619.1 or EOS61623.1.
- H2O + Dodecanoyl-ACP => H+ + ddca + ACP in the cytosol. Dodecanoyl-[acyl-carrier-protein] hydrolase (EC 3.1.2.14, 3.1.2.21), encoded by EOS55945.1.
- H+ + Malonyl-CoA + ACP <=> CoA + Malonyl-acyl-carrierprotein- in the cytosol. Malonyl-CoA:[acyl-carrier-protein] S-malonyltransferase (EC 2.3.1.39, 2.3.1.85, 2.3.1.86), encoded by EOS55380.1 or EOS61190.1 or EOS55390.1.
- Butyryl-ACP + Malonyl-acyl-carrierprotein- => 3-Oxohexanoyl-[acp] + CO2 + ACP in the cytosol. butyryl-[acyl-carrier protein]:malonyl-[acyl-carrier-protein] C-acyltransferase (decarboxylating) (EC 2.3.1.179, 2.3.1.180, 2.3.1.41), encoded by EOS55384.1.
- D-3-Hydroxyhexanoyl-[acp] + NADP <=> NADPH + 3-Oxohexanoyl-[acp] in the cytosol. (3R)-3-Hydroxyhexanoyl-[acyl-carrier-protein]:NADP+ oxidoreductase (EC 1.1.1.100, 2.3.1.85, 2.3.1.86), encoded by EOS55383.1 or EOS61619.1 or EOS61623.1.
- Acetyl-CoA + ACP <=> CoA + Acetyl-ACP in the cytosol. acetyl-CoA:[acyl-carrier-protein] S-acetyltransferase (EC 2.3.1.179, 2.3.1.180, 2.3.1.38), encoded by EOS61190.1 or EOS55390.1.
- Acetyl-ACP + Malonyl-acyl-carrierprotein- => CO2 + Acetoacetyl-ACP + ACP in the cytosol. Acyl-[acyl-carrier-protein]:malonyl-[acyl-carrier-protein] C-acyltransferase (decarboxylating) (EC 2.3.1.179, 2.3.1.180, 2.3.1.41), encoded by EOS55384.1.
- NADP + (R)-3-Hydroxybutanoyl-[acyl-carrier protein] <=> NADPH + Acetoacetyl-ACP in the cytosol. (3R)-3-Hydroxybutanoyl-[acyl-carrier protein]:NADP+ oxidoreductase (EC 1.1.1.100, 2.3.1.85, 2.3.1.86), encoded by EOS55383.1 or EOS61619.1 or EOS61623.1.
- Hexanoyl-ACP + H+ + Malonyl-acyl-carrierprotein- => 3-oxooctanoyl-acp + CO2 + ACP in the cytosol. hexanoyl-[acyl-carrier protein]:malonyl-[acyl-carrier-protein] C-acyltransferase (decarboxylating) (EC 2.3.1.179, 2.3.1.180, 2.3.1.41), encoded by EOS55384.1.
- NADP + (R)-3-Hydroxyoctanoyl-[acyl-carrier protein] <=> NADPH + H+ + 3-oxooctanoyl-acp in the cytosol. (3R)-3-Hydroxyoctanoyl-[acyl-carrier-protein]:NADP+ oxidoreductase (EC 1.1.1.100, 2.3.1.85, 2.3.1.86), encoded by EOS55383.1 or EOS61619.1 or EOS61623.1.
- Acetyl-CoA + Malonyl-acyl-carrierprotein- => Acetoacetyl-ACP + CoA + CO2 in the cytosol. FabH (EC 2.3.1.180), encoded by EOS55381.1.
- Decanoyl-ACP + Malonyl-acyl-carrierprotein- => 3-oxododecanoyl-acp + CO2 + ACP in the cytosol. Decanoyl-[acyl-carrier protein]:malonyl-[acyl-carrier-protein] C-acyltransferase (decarboxylating) (EC 2.3.1.179, 2.3.1.180, 2.3.1.41), encoded by EOS55384.1.
- D-3-Hydroxydodecanoyl-[acp] + NADP <=> NADPH + 3-oxododecanoyl-acp in the cytosol. (3R)-3-Hydroxydodecanoyl-[acyl-carrier-protein]:NADP+ oxidoreductase (EC 1.1.1.100, 2.3.1.85, 2.3.1.86), encoded by EOS55383.1 or EOS61619.1 or EOS61623.1.
- Dodecanoyl-ACP + Malonyl-acyl-carrierprotein- => 3-oxotetradecanoyl-acp + CO2 + ACP in the cytosol. dodecanoyl-[acyl-carrier-protein]:malonyl-[acyl-carrier-protein] C-acyltransferase (decarboxylating) (EC 2.3.1.179, 2.3.1.180, 2.3.1.41), encoded by EOS55384.1.
- NADP + HMA <=> NADPH + 3-oxotetradecanoyl-acp in the cytosol. (3R)-3-Hydroxytetradecanoyl-[acyl-carrier-protein]:NADP+ oxidoreductase (EC 1.1.1.100, 2.3.1.85, 2.3.1.86), encoded by EOS55383.1 or EOS61619.1 or EOS61623.1.
- Myristoyl-ACP + Malonyl-acyl-carrierprotein- => CO2 + 3-oxohexadecanoyl-acp + ACP in the cytosol. Tetradecanoyl-[acyl-carrier protein]:malonyl-[acyl-carrier-protein] C-acyltransferase (decarboxylating) (EC 2.3.1.179, 2.3.1.180, 2.3.1.41), encoded by EOS55384.1.
- Octanoyl-ACP + Malonyl-acyl-carrierprotein- => CO2 + 3-oxodecanoyl-acp + ACP in the cytosol. Octanoyl-[acyl-carrier protein]:malonyl-[acyl-carrier-protein] C-acyltransferase (decarboxylating) (EC 2.3.1.179, 2.3.1.180, 2.3.1.41), encoded by EOS55384.1.
- (R)-3-Hydroxydecanoyl-[acyl-carrier protein] + NADP <=> 3-oxodecanoyl-acp + NADPH + H+ in the cytosol. (3R)-3-Hydroxydecanoyl-[acyl-carrier-protein]:NADP+ oxidoreductase (EC 1.1.1.100, 2.3.1.85, 2.3.1.86), encoded by EOS55383.1 or EOS61619.1 or EOS61623.1.
- hexadecanoyl-acp + H2O => Palmitate + ACP in the cytosol. Oleoyl-[acyl-carrier-protein] hydrolase (EC 2.3.1.85, 3.1.2.14), encoded by EOS55945.1.
- ATP + CoA + Palmitate => Palmitoyl-CoA + PPi + AMP + H+ in the cytosol. Palmitate:CoA ligase (AMP-forming) (EC 6.2.1.3), encoded by EOS63309.1.
- Octanoyl-ACP + H2O => octanoate + H+ + ACP in the cytosol. fatty-acyl-ACP hydrolase (EC 3.1.2.-, 3.1.2.14), encoded by EOS55945.1.
- D-3-Hydroxyhexanoyl-[acp] <=> (2E)-Hexenoyl-[acp] + H2O in the cytosol. (3R)-3-Hydroxybutanoyl-[acyl-carrier-protein] hydro-lyase (EC 2.3.1.85, 2.3.1.86, 4.2.1.58), encoded by EOS55386.1.
- D-3-Hydroxydodecanoyl-[acp] <=> (2E)-Dodecenoyl-[acp] + H2O in the cytosol. (3R)-3-Hydroxybutanoyl-[acyl-carrier-protein] hydro-lyase (EC 2.3.1.85, 2.3.1.86, 4.2.1.58), encoded by EOS55386.1.
- ATP + Acetyl-CoA + H2CO3 => ADP + Phosphate + H+ + Malonyl-CoA in the cytosol. Acetyl-CoA:carbon-dioxide ligase (ADP-forming) (EC 6.4.1.2), encoded by EOS55388.1 or EOS55918.1 or EOS55917.1 or EOS55389.1 or EOS55918.1.
- H2O + Decanoyl-ACP => Decanoate + H+ + ACP in the cytosol. fatty-acyl-ACP hydrolase (EC 3.1.2.-, 3.1.2.14), encoded by EOS55945.1.

Genes: EOS55386.1, EOS55384.1, EOS55381.1, EOS55383.1, EOS61619.1, EOS61623.1, EOS55945.1, EOS55380.1, EOS61190.1, EOS55390.1, EOS63309.1, EOS55388.1, EOS55918.1, EOS55917.1, EOS55389.1

Subsystem: Fatty acid biosynthesis